AGORA2 Bifidobacterium bifidum S17: Pyrimidine catabolism
Organism: Bifidobacterium bifidum S17
7 reactions and 4 genes.

1. NAD dependent dihydoorotic acid dehydrogenase (DHORDnad)
   (S)-dihydroorotate + NAD+ -> H+ + NADH + Orotate  (cytosol)
   Genes: 883062.5.926_10.peg or 883062.5.927_11.peg

2. DUTP Diphosphatase (DUTPDP), EC 3.6.1.-, 3.6.1.23, 3.6.1.9
   dUTP + H2O -> dUMP + H+ + Diphosphate  (cytosol)
   Genes: 883062.8.peg.1266

3. 5-Nucleotidase (dUMP) (NTD1), EC 3.1.3.5, 3.1.3.89
   dUMP + H2O -> Deoxyuridine + phosphate  (cytosol)
   Genes: 883062.8.peg.1523

4. 5-Nucleotidase (UMP) (NTD2), EC 3.1.3.5
   H2O + UMP -> phosphate + Uridine  (cytosol)
   Genes: 883062.8.peg.1523

5. 5-Nucleotidase (dCMP) (NTD3), EC 3.1.3.5, 3.1.3.89
   dCMP + H2O -> Deoxycytidine + phosphate  (cytosol)
   Genes: 883062.8.peg.1523

6. 5-Nucleotidase (CMP) (NTD4), EC 3.1.3.5, 3.1.3.91
   CMP + H2O -> Cytidine + phosphate  (cytosol)
   Genes: 883062.8.peg.1523

7. 5-Nucleotidase (dTMP) (NTD5), EC 3.1.3.35, 3.1.3.5, 3.1.3.89
   dTMP + H2O -> phosphate + Thymidine  (cytosol)
   Genes: 883062.8.peg.1523